Metabolic pathways - Bacteroides uniformis (part 2 of 6)
KEGG pathway bun01100
Organism: Bacteroides uniformis (Prokaryotes > Bacteria > Bacteroidota > Bacteroides)
Derived from the reference map by orthology, which does not show that the pathway is active here.

[De novo pyrimidine biosynthesis, glutamine (+ PRPP) => UMP (module M00051, complete in this genome)]
2) Carbamoyl phosphate <=> N-Carbamoyl-L-aspartate. Carbamoyl phosphate + L-Aspartate <=> Orthophosphate + N-Carbamoyl-L-aspartate (R01397, EC 2.1.3.2). Catalysed by aspartate carbamoyltransferase catalytic subunit: pyrB (Bun01g_27040); aspartate carbamoyltransferase regulatory subunit: pyrI (Bun01g_27030).
3) N-Carbamoyl-L-aspartate <=> (S)-Dihydroorotate. (S)-Dihydroorotate + H2O <=> N-Carbamoyl-L-aspartate (R01993, EC 3.5.2.3). Catalysed by dihydroorotase: Bun01g_21320.
4) (S)-Dihydroorotate <=> Orotate. (S)-Dihydroorotate + Fumarate <=> Orotate + Succinate (R01867, EC 1.3.98.1). Catalysed by dihydroorotate dehydrogenase (fumarate): Bun01g_31230. Alternatively: (S)-Dihydroorotate + NAD+ <=> Orotate + H+ + NADH (R01869, EC 1.3.1.14). Catalysed by dihydroorotate dehydrogenase electron transfer subunit: pyrK (Bun01g_28150); dihydroorotate dehydrogenase (NAD+) catalytic subunit: pyrD (Bun01g_28160).
5) Orotate + 5-Phospho-alpha-D-ribose 1-diphosphate <=> Orotidine 5'-phosphate. Orotidine 5'-phosphate + Diphosphate <=> Orotate + 5-Phospho-alpha-D-ribose 1-diphosphate (R01870, EC 2.4.2.10). Catalysed by orotate phosphoribosyltransferase: pyrE (Bun01g_03100).
6) Orotidine 5'-phosphate <=> UMP. Orotidine 5'-phosphate <=> UMP + CO2 (R00965, EC 4.1.1.23). Catalysed by orotidine-5'-phosphate decarboxylase: pyrF (Bun01g_16650).

[Citrate cycle, first carbon oxidation, oxaloacetate => 2-oxoglutarate (module M00010, complete in this genome)]
1) Oxaloacetate + Acetyl-CoA <=> Citrate. Citrate + CoA <=> Acetyl-CoA + H2O + Oxaloacetate (R00351, EC 2.3.3.1). Catalysed by citrate synthase: Bun01g_37700.
2) Citrate <=> Isocitrate. Citrate <=> cis-Aconitate + H2O (R01325, EC 4.2.1.3). Catalysed by aconitate hydratase: Bun01g_37720. Then: Isocitrate <=> cis-Aconitate + H2O (R01900, EC 4.2.1.3). Catalysed by aconitate hydratase: Bun01g_37720. Alternatively: Citrate <=> Isocitrate (R01324, EC 4.2.1.3). Catalysed by aconitate hydratase: Bun01g_37720.
3) Isocitrate <=> 2-Oxoglutarate. Isocitrate + NADP+ <=> Oxalosuccinate + NADPH + H+ (R01899, EC 1.1.1.42). Catalysed by isocitrate dehydrogenase: Bun01g_37710. Then: Oxalosuccinate <=> 2-Oxoglutarate + CO2 (R00268, EC 1.1.1.42). Catalysed by isocitrate dehydrogenase: Bun01g_37710. Alternatively: Isocitrate + NADP+ <=> 2-Oxoglutarate + CO2 + NADPH + H+ (R00267, EC 1.1.1.42). Catalysed by isocitrate dehydrogenase: Bun01g_37710.

[Tryptophan biosynthesis, chorismate => tryptophan (module M00023, complete in this genome)]
1) Chorismate <=> Anthranilate. Chorismate + Ammonia <=> Anthranilate + Pyruvate + H2O (R00985, EC 4.1.3.27). Catalysed by anthranilate synthase component I: Bun01g_29340; anthranilate synthase component II: pabA (Bun01g_29350). Alternatively: Chorismate + L-Glutamine <=> Anthranilate + Pyruvate + L-Glutamate (R00986, EC 4.1.3.27). Catalysed by anthranilate synthase component I: Bun01g_29340; anthranilate synthase component II: pabA.
2) Anthranilate <=> N-(5-Phospho-D-ribosyl)anthranilate. N-(5-Phospho-D-ribosyl)anthranilate + Diphosphate <=> Anthranilate + 5-Phospho-alpha-D-ribose 1-diphosphate (R01073, EC 2.4.2.18). Catalysed by anthranilate phosphoribosyltransferase: trpD (Bun01g_29360).
3) N-(5-Phospho-D-ribosyl)anthranilate <=> 1-(2-Carboxyphenylamino)-1-deoxy-D-ribulose 5-phosphate (R03509, EC 5.3.1.24). Catalysed by phosphoribosylanthranilate isomerase: trpF (Bun01g_29380).
4) 1-(2-Carboxyphenylamino)-1-deoxy-D-ribulose 5-phosphate <=> Indoleglycerol phosphate. 1-(2-Carboxyphenylamino)-1-deoxy-D-ribulose 5-phosphate <=> Indoleglycerol phosphate + CO2 + H2O (R03508, EC 4.1.1.48). Catalysed by indole-3-glycerol phosphate synthase: Bun01g_29370.
5) Indoleglycerol phosphate <=> L-Tryptophan. L-Serine + Indoleglycerol phosphate <=> L-Tryptophan + D-Glyceraldehyde 3-phosphate + H2O (R02722, EC 4.2.1.20). Catalysed by tryptophan synthase alpha chain: trpA (Bun01g_29390); tryptophan synthase beta chain: trpB (Bun01g_29330); tryptophan synthase beta chain: Bun01g_33260.

[NAD biosynthesis, aspartate => quinolinate => NAD (module M00115, complete in this genome)]
1) L-Aspartate <=> Iminoaspartate. L-Aspartate + Oxygen <=> Iminoaspartate + Hydrogen peroxide (R00481, EC 1.4.3.16). Catalysed by L-aspartate oxidase: Bun01g_07890.
2) Iminoaspartate <=> Quinolinate. Quinolinate + 2 H2O + Orthophosphate <=> Iminoaspartate + Glycerone phosphate (R04292, EC 2.5.1.72). Catalysed by quinolinate synthase: nadA (Bun01g_08040).
3) Quinolinate <=> Nicotinate D-ribonucleotide. Nicotinate D-ribonucleotide + Diphosphate + CO2 <=> Quinolinate + 5-Phospho-alpha-D-ribose 1-diphosphate (R03348, EC 2.4.2.19). Catalysed by nicotinate-nucleotide pyrophosphorylase (carboxylating): Bun01g_30580.
4) Nicotinate D-ribonucleotide <=> Deamino-NAD+. ATP + Nicotinate D-ribonucleotide <=> Diphosphate + Deamino-NAD+ (R03005, EC 2.7.7.18). Catalysed by nicotinate-nucleotide adenylyltransferase: nadD (Bun01g_36960).
5) Deamino-NAD+ <=> NAD+. ATP + Deamino-NAD+ + L-Glutamine + H2O <=> AMP + Diphosphate + NAD+ + L-Glutamate (R00257, EC 6.3.5.1). Catalysed by NAD+ synthase (glutamine-hydrolysing): Bun01g_21630.

[Pantothenate biosynthesis, valine/L-aspartate => pantothenate (module M00119, complete in this genome)]
1) L-Valine <=> 3-Methyl-2-oxobutanoic acid. Reaction R01214 (Bun01g_01310), as in step 5 of module M00019.
2) 3-Methyl-2-oxobutanoic acid <=> 2-Dehydropantoate. 5,10-Methylenetetrahydrofolate + 3-Methyl-2-oxobutanoic acid + H2O <=> Tetrahydrofolate + 2-Dehydropantoate (R01226, EC 2.1.2.11). Catalysed by 3-methyl-2-oxobutanoate hydroxymethyltransferase: panB (Bun01g_28530).
3) 2-Dehydropantoate <=> (R)-Pantoate. (R)-Pantoate + NADP+ <=> 2-Dehydropantoate + NADPH + H+ (R02472, EC 1.1.1.169). Catalysed by 2-dehydropantoate 2-reductase: Bun01g_08640.
4) New starting compound: L-Aspartate <=> beta-Alanine. L-Aspartate <=> beta-Alanine + CO2 (R00489, EC 4.1.1.11, 4.1.1.15). Catalysed by aspartate 1-decarboxylase: panD (Bun01g_17350); glutamate decarboxylase: Bun01g_30470.
5) (R)-Pantoate + beta-Alanine <=> Pantothenate. ATP + (R)-Pantoate + beta-Alanine <=> AMP + Diphosphate + Pantothenate (R02473, EC 6.3.2.1). Catalysed by pantoate--beta-alanine ligase: panC (Bun01g_17340).

[Coenzyme A biosynthesis, pantothenate => CoA (module M00120, complete in this genome)]
1) Pantothenate <=> D-4'-Phosphopantothenate. ATP + Pantothenate <=> ADP + D-4'-Phosphopantothenate (R03018, EC 2.7.1.33). Catalysed by type III pantothenate kinase: coaX (Bun01g_36210); type II pantothenate kinase: Bun01g_36470.
2) D-4'-Phosphopantothenate <=> (R)-4'-Phosphopantothenoyl-L-cysteine. CTP + D-4'-Phosphopantothenate + L-Cysteine <=> CMP + Diphosphate + (R)-4'-Phosphopantothenoyl-L-cysteine (R04231, EC 6.3.2.5). Catalysed by phosphopantothenoylcysteine decarboxylase / phosphopantothenate---cysteine ligase: Bun01g_31310.
3) (R)-4'-Phosphopantothenoyl-L-cysteine <=> Pantetheine 4'-phosphate. (R)-4'-Phosphopantothenoyl-L-cysteine <=> Pantetheine 4'-phosphate + CO2 (R03269, EC 4.1.1.36). Catalysed by phosphopantothenoylcysteine decarboxylase / phosphopantothenate---cysteine ligase: Bun01g_31310.
4) Pantetheine 4'-phosphate <=> Dephospho-CoA. ATP + Pantetheine 4'-phosphate <=> Diphosphate + Dephospho-CoA (R03035, EC 2.7.7.3). Catalysed by pantetheine-phosphate adenylyltransferase: coaD (Bun01g_06380).
5) Dephospho-CoA <=> CoA. ATP + Dephospho-CoA <=> ADP + CoA (R00130, EC 2.7.1.24). Catalysed by dephospho-CoA kinase: coaE (Bun01g_33740).

[Biotin biosynthesis, pimeloyl-ACP/CoA => biotin (module M00123, complete in this genome)]
1) Pimeloyl-[acyl-carrier protein] <=> 8-Amino-7-oxononanoate. Pimeloyl-[acyl-carrier protein] + L-Alanine <=> 8-Amino-7-oxononanoate + Acyl-carrier protein + CO2 (R10124, EC 2.3.1.47). Catalysed by 8-amino-7-oxononanoate synthase: Bun01g_27910, Bun01g_30100.
2) New starting compound: Pimeloyl-CoA <=> 8-Amino-7-oxononanoate. Pimeloyl-CoA + L-Alanine <=> 8-Amino-7-oxononanoate + CoA + CO2 (R03210, EC 2.3.1.47). Catalysed by 8-amino-7-oxononanoate synthase: Bun01g_27910, Bun01g_30100.
3) 8-Amino-7-oxononanoate <=> 7,8-Diaminononanoate. S-Adenosyl-L-methionine + 8-Amino-7-oxononanoate <=> S-Adenosyl-4-methylthio-2-oxobutanoate + 7,8-Diaminononanoate (R03231, EC 2.6.1.62). Catalysed by adenosylmethionine---8-amino-7-oxononanoate aminotransferase: bioB (Bun01g_30090).
4) 7,8-Diaminononanoate <=> Dethiobiotin. ATP + 7,8-Diaminononanoate + CO2 <=> ADP + Orthophosphate + Dethiobiotin (R03182, EC 6.3.3.3). Catalysed by dethiobiotin synthetase: bioD (Bun01g_30130).
5) Dethiobiotin <=> Biotin. Dethiobiotin + Sulfur donor + 2 S-Adenosyl-L-methionine + 2 e- + 2 H+ <=> Biotin + 2 L-Methionine + 2 5'-Deoxyadenosine (R01078, EC 2.8.1.6). Catalysed by biotin synthase: Bun01g_25250.

[Galacturonate degradation, bacteria, galacturonate => pyruvate + glyceraldehyde-3P (module M00631, complete in this genome)]
1) D-Galacturonate <=> D-Tagaturonate (R01983, EC 5.3.1.12). Catalysed by glucuronate isomerase: uxaC (Bun01g_27700).
2) D-Tagaturonate <=> D-Altronate. D-Altronate + NAD+ <=> D-Tagaturonate + NADH + H+ (R02555, EC 1.1.1.58). Catalysed by tagaturonate reductase: uxaB (Bun01g_27730).
3) D-Altronate <=> 2-Dehydro-3-deoxy-D-gluconate. D-Altronate <=> 2-Dehydro-3-deoxy-D-gluconate + H2O (R01540, EC 4.2.1.7). Catalysed by altronate hydrolase: Bun01g_29710.
4) 2-Dehydro-3-deoxy-D-gluconate <=> 2-Dehydro-3-deoxy-6-phospho-D-gluconate. ATP + 2-Dehydro-3-deoxy-D-gluconate <=> ADP + 2-Dehydro-3-deoxy-6-phospho-D-gluconate (R01541, EC 2.7.1.45). Catalysed by 2-dehydro-3-deoxygluconokinase: Bun01g_29680, Bun01g_38420.
5) 2-Dehydro-3-deoxy-6-phospho-D-gluconate <=> Pyruvate + D-Glyceraldehyde 3-phosphate. 2-Dehydro-3-deoxy-6-phospho-D-gluconate <=> D-Glyceraldehyde 3-phosphate + Pyruvate (R05605, EC 4.1.2.14). Catalysed by 2-dehydro-3-deoxyphosphogluconate aldolase / (4S)-4-hydroxy-2-oxoglutarate aldolase: Bun01g_29660.

[UDP-ManNAc3NAcA biosynthesis, UDP-GlcNAc => UDP-ManNAc3NAcA (module M01035, complete in this genome)]
1) UDP-N-acetyl-alpha-D-glucosamine <=> UDP-N-acetyl-2-amino-2-deoxy-D-glucuronate. UDP-N-acetyl-alpha-D-glucosamine + 2 NAD+ + H2O <=> UDP-N-acetyl-2-amino-2-deoxy-D-glucuronate + 2 NADH + 2 H+ (R00421, EC 1.1.1.136). Catalysed by UDP-N-acetyl-D-glucosamine/UDP-N-acetyl-D-galactosamine dehydrogenase: capL (Bun01g_30780), Bun01g_39580.
2) UDP-N-acetyl-2-amino-2-deoxy-D-glucuronate <=> UDP-2-acetamido-2-deoxy-alpha-D-ribo-hex-3-uluronate. UDP-N-acetyl-2-amino-2-deoxy-D-glucuronate + NAD+ <=> UDP-2-acetamido-2-deoxy-alpha-D-ribo-hex-3-uluronate + NADH + H+ (R10140, EC 1.1.1.335). Catalysed by UDP-N-acetyl-2-amino-2-deoxyglucuronate dehydrogenase: Bun01g_30810.
3) UDP-2-acetamido-2-deoxy-alpha-D-ribo-hex-3-uluronate <=> UDP-2-acetamido-3-amino-2,3-dideoxy-alpha-D-glucuronate. UDP-2-acetamido-2-deoxy-alpha-D-ribo-hex-3-uluronate + L-Glutamate <=> UDP-2-acetamido-3-amino-2,3-dideoxy-alpha-D-glucuronate + 2-Oxoglutarate (R10141, EC 2.6.1.98). Catalysed by UDP-2-acetamido-2-deoxy-ribo-hexuluronate aminotransferase: porR (Bun01g_30800).
4) UDP-2-acetamido-3-amino-2,3-dideoxy-alpha-D-glucuronate <=> UDP-2,3-diacetamido-2,3-dideoxy-alpha-D-glucuronate. Acetyl-CoA + UDP-2-acetamido-3-amino-2,3-dideoxy-alpha-D-glucuronate <=> CoA + UDP-2,3-diacetamido-2,3-dideoxy-alpha-D-glucuronate (R10100, EC 2.3.1.201). Catalysed by UDP-2-acetamido-3-amino-2,3-dideoxy-glucuronate N-acetyltransferase: Bun01g_30790.
5) UDP-2,3-diacetamido-2,3-dideoxy-alpha-D-glucuronate <=> UDP-2,3-diacetamido-2,3-dideoxy-alpha-D-mannuronate (R09600, EC 5.1.3.23). Catalysed by UDP-GlcNAc3NAcA epimerase: wbpI (Bun01g_30650).

[GDP-D-Rha4N biosynthesis, Fru-6P => GDP-D-Rha4N (module M01006, complete in this genome)]
1) D-Fructose 6-phosphate <=> D-Mannose 6-phosphate. D-Mannose 6-phosphate <=> D-Fructose 6-phosphate (R00772, EC 5.3.1.8). Catalysed by mannose-6-phosphate isomerase: Bun01g_21850.
2) D-Mannose 6-phosphate <=> D-Mannose 1-phosphate (R01818, EC 5.4.2.8). Catalysed by phosphomannomutase: Bun01g_00560.
3) D-Mannose 1-phosphate <=> GDP-mannose. GTP + D-Mannose 1-phosphate <=> Diphosphate + GDP-mannose (R00885, EC 2.7.7.13). Catalysed by mannose-1-phosphate guanylyltransferase: Bun01g_10450, Bun01g_39480.
4) GDP-mannose <=> GDP-4-dehydro-6-deoxy-D-mannose. GDP-mannose <=> GDP-4-dehydro-6-deoxy-D-mannose + H2O (R00888, EC 4.2.1.47). Catalysed by GDPmannose 4,6-dehydratase: gmd_1 (Bun01g_22920), gmd_2 (Bun01g_23370).
5) GDP-4-dehydro-6-deoxy-D-mannose <=> GDP-4-amino-4,6-dideoxy-alpha-D-mannose. GDP-4-amino-4,6-dideoxy-alpha-D-mannose + 2-Oxoglutarate <=> GDP-4-dehydro-6-deoxy-D-mannose + L-Glutamate (R10460, EC 2.6.1.102). Catalysed by perosamine synthetase: Bun01g_24020.

[CMP-KDO biosynthesis, ribulose-5P => CMP-KDO (module M00063, complete in this genome)]
1) D-Ribulose 5-phosphate <=> D-Arabinose 5-phosphate. D-Arabinose 5-phosphate <=> D-Ribulose 5-phosphate (R01530, EC 5.3.1.13). Catalysed by arabinose-5-phosphate isomerase: Bun01g_09230.
2) D-Arabinose 5-phosphate <=> 3-Deoxy-D-manno-octulosonate 8-phosphate. 3-Deoxy-D-manno-octulosonate 8-phosphate + Orthophosphate <=> Phosphoenolpyruvate + D-Arabinose 5-phosphate + H2O (R03254, EC 2.5.1.55). Catalysed by 2-dehydro-3-deoxyphosphooctonate aldolase (KDO 8-P synthase): Bun01g_17640.
3) 3-Deoxy-D-manno-octulosonate 8-phosphate <=> 3-Deoxy-D-manno-octulosonate. 3-Deoxy-D-manno-octulosonate 8-phosphate + H2O <=> 3-Deoxy-D-manno-octulosonate + Orthophosphate (R03350, EC 3.1.3.45). Catalysed by 3-deoxy-D-manno-octulosonate 8-phosphate phosphatase (KDO 8-P phosphatase): Bun01g_19340.
4) 3-Deoxy-D-manno-octulosonate <=> CMP-3-deoxy-D-manno-octulosonate. CTP + 3-Deoxy-D-manno-octulosonate <=> Diphosphate + CMP-3-deoxy-D-manno-octulosonate (R03351, EC 2.7.7.38). Catalysed by 3-deoxy-manno-octulosonate cytidylyltransferase (CMP-KDO synthetase): kdsB (Bun01g_27070).

[C1-unit interconversion, prokaryotes (module M00140, complete in this genome)]
1) Tetrahydrofolate <=> 5,10-Methylenetetrahydrofolate. 5,10-Methylenetetrahydrofolate + Glycine + H2O <=> Tetrahydrofolate + L-Serine (R00945, EC 2.1.2.1). Catalysed by glycine hydroxymethyltransferase: glyA (Bun01g_27000).
2) 5,10-Methylenetetrahydrofolate <=> 5,10-Methenyltetrahydrofolate. 5,10-Methylenetetrahydrofolate + NADP+ <=> 5,10-Methenyltetrahydrofolate + NADPH (R01220, EC 1.5.1.5). Catalysed by methylenetetrahydrofolate dehydrogenase (NADP+) / methenyltetrahydrofolate cyclohydrolase: folD (Bun01g_31960).
3) 5,10-Methenyltetrahydrofolate <=> 10-Formyltetrahydrofolate. 5,10-Methenyltetrahydrofolate + H2O <=> 10-Formyltetrahydrofolate + H+ (R01655, EC 3.5.4.9). Catalysed by methylenetetrahydrofolate dehydrogenase (NADP+) / methenyltetrahydrofolate cyclohydrolase: folD; methenyltetrahydrofolate cyclohydrolase: Bun01g_11780.
4) 10-Formyltetrahydrofolate <=> Tetrahydrofolate. Tetrahydrofolate + Formate + ATP <=> ADP + Orthophosphate + 10-Formyltetrahydrofolate (R00943, EC 6.3.4.3). Catalysed by formate--tetrahydrofolate ligase: fhs (Bun01g_26990).

[Histidine degradation, histidine => N-formiminoglutamate => glutamate (module M00045, complete in this genome)]
1) L-Histidine <=> Urocanate. L-Histidine <=> Urocanate + Ammonia (R01168, EC 4.3.1.3). Catalysed by histidine ammonia-lyase: Bun01g_11790.
2) Urocanate <=> 4-Imidazolone-5-propanoate. 4-Imidazolone-5-propanoate <=> Urocanate + H2O (R02914, EC 4.2.1.49). Catalysed by urocanate hydratase: hutU (Bun01g_11750).
3) 4-Imidazolone-5-propanoate <=> N-Formimino-L-glutamate. 4-Imidazolone-5-propanoate + H2O <=> N-Formimino-L-glutamate (R02288, EC 3.5.2.7). Catalysed by imidazolonepropionase: hutI (Bun01g_11770).
4) N-Formimino-L-glutamate <=> N-Formyl-L-glutamate. Reaction R02286. No gene is listed for this step.
5) N-Formyl-L-glutamate <=> L-Glutamate. Reaction R00525. No gene is listed for this step.
Alternative to steps 4-5: N-Formimino-L-glutamate <=> L-Glutamate. 5-Formiminotetrahydrofolate + L-Glutamate <=> Tetrahydrofolate + N-Formimino-L-glutamate (R02287, EC 2.1.2.5). Catalysed by glutamate formiminotransferase / 5-formyltetrahydrofolate cyclo-ligase: Bun01g_11760.

[Isoleucine biosynthesis, pyruvate => 2-oxobutanoate (module M00535, complete in this genome)]
1) Pyruvate <=> (R)-2-Methylmalate. Acetyl-CoA + Pyruvate + H2O <=> (R)-2-Methylmalate + CoA (R07399, EC 2.3.3.21). Catalysed by (R)-citramalate synthase: Bun01g_17800.
2) (R)-2-Methylmalate <=> 2-Methylmaleate. (R)-2-Methylmalate <=> 2-Methylmaleate + H2O (R03896, EC 4.2.1.35). Catalysed by 3-isopropylmalate/(R)-2-methylmalate dehydratase large subunit: leuC (Bun01g_17780); 3-isopropylmalate/(R)-2-methylmalate dehydratase small subunit: Bun01g_17790.
3) 2-Methylmaleate <=> D-erythro-3-Methylmalate. 2-Methylmaleate + H2O <=> D-erythro-3-Methylmalate (R03898, EC 4.2.1.35). Catalysed by 3-isopropylmalate/(R)-2-methylmalate dehydratase large subunit: leuC; 3-isopropylmalate/(R)-2-methylmalate dehydratase small subunit: Bun01g_17790.
4) D-erythro-3-Methylmalate <=> 2-Oxobutanoate. 2-Oxobutanoate + CO2 + NADH + H+ <=> D-erythro-3-Methylmalate + NAD+ (R00994, EC 1.1.1.85). Catalysed by 3-isopropylmalate dehydrogenase: leuB (Bun01g_17820).

[Glycine cleavage system (module M00621, complete in this genome)]
1) Glycine + Lipoylprotein <=> [Protein]-S8-aminomethyldihydrolipoyllysine + CO2 (R03425, EC 1.4.4.2). Catalysed by glycine cleavage system P protein (glycine dehydrogenase): gcvP (Bun01g_23850).
2) [Protein]-S8-aminomethyldihydrolipoyllysine + Tetrahydrofolate <=> Dihydrolipoylprotein + 5,10-Methylenetetrahydrofolate + Ammonia (R04125, EC 2.1.2.10). Catalysed by glycine cleavage system T protein (aminomethyltransferase): gcvT (Bun01g_20810).
3) Dihydrolipoylprotein <=> Lipoylprotein. Dihydrolipoylprotein + NAD+ <=> Lipoylprotein + NADH + H+ (R03815, EC 1.8.1.4). Catalysed by dihydrolipoyl dehydrogenase: Bun01g_07790.
4) From the substrate of step 2: Glycine + Tetrahydrofolate <=> Ammonia + 5,10-Methylenetetrahydrofolate. Glycine + Tetrahydrofolate + NAD+ <=> 5,10-Methylenetetrahydrofolate + Ammonia + CO2 + NADH + H+ (R01221, EC 1.4.1.27). Catalysed by glycine cleavage system P protein (glycine dehydrogenase): gcvP; dihydrolipoyl dehydrogenase: Bun01g_07790; glycine cleavage system T protein (aminomethyltransferase): gcvT; glycine cleavage system H protein: gcvH (Bun01g_04950).

[Leucine biosynthesis, 2-oxoisovalerate => 2-oxoisocaproate (module M00432, complete in this genome)]
1) 3-Methyl-2-oxobutanoic acid + Acetyl-CoA <=> alpha-Isopropylmalate. alpha-Isopropylmalate + CoA <=> Acetyl-CoA + 3-Methyl-2-oxobutanoic acid + H2O (R01213, EC 2.3.3.13). Catalysed by 2-isopropylmalate synthase: Bun01g_07360, leuA (Bun01g_17770).
2) alpha-Isopropylmalate => (2R,3S)-3-Isopropylmalate. alpha-Isopropylmalate <=> 2-Isopropylmaleate + H2O (R03968, EC 4.2.1.33). Catalysed by 3-isopropylmalate/(R)-2-methylmalate dehydratase large subunit: leuC; 3-isopropylmalate/(R)-2-methylmalate dehydratase small subunit: Bun01g_17790. Then: (2R,3S)-3-Isopropylmalate <=> 2-Isopropylmaleate + H2O (R04001, EC 4.2.1.33). Catalysed by 3-isopropylmalate/(R)-2-methylmalate dehydratase large subunit: leuC; 3-isopropylmalate/(R)-2-methylmalate dehydratase small subunit: Bun01g_17790.
3) (2R,3S)-3-Isopropylmalate <=> 4-Methyl-2-oxopentanoate. (2R,3S)-3-Isopropylmalate + NAD+ <=> (2S)-2-Isopropyl-3-oxosuccinate + NADH + H+ (R04426, EC 1.1.1.85). Catalysed by 3-isopropylmalate dehydrogenase: leuB. Then: 4-Methyl-2-oxopentanoate + CO2 <=> (2S)-2-Isopropyl-3-oxosuccinate (R01652). Non-enzymatic.

[Pyruvate oxidation, pyruvate => acetyl-CoA (module M00307, complete in this genome)]
1) Pyruvate + Thiamin diphosphate => 2-(alpha-Hydroxyethyl)thiamine diphosphate. Pyruvate + Thiamin diphosphate <=> 2-(alpha-Hydroxyethyl)thiamine diphosphate + CO2 (R00014, EC 2.2.1.6). Catalysed by acetolactate synthase I/II/III large subunit: Bun01g_37770; acetolactate synthase I/III small subunit: Bun01g_37760.
2) 2-(alpha-Hydroxyethyl)thiamine diphosphate + Enzyme N6-(lipoyl)lysine => [Dihydrolipoyllysine-residue acetyltransferase] S-acetyldihydrolipoyllysine + Thiamin diphosphate. Reaction R03270. No gene is listed for this step.
3) [Dihydrolipoyllysine-residue acetyltransferase] S-acetyldihydrolipoyllysine => Acetyl-CoA + Enzyme N6-(dihydrolipoyl)lysine. Reaction R02569. No gene is listed for this step.
Alternative to steps 1-3: Pyruvate <=> Acetyl-CoA. Pyruvate + CoA + NAD+ <=> Acetyl-CoA + CO2 + NADH + H+ (R00209, EC 1.2.1.104). Catalysed by dihydrolipoyl dehydrogenase: Bun01g_07790. Alternatively: 2 Reduced ferredoxin + Acetyl-CoA + CO2 + 2 H+ <=> 2 Oxidized ferredoxin + Pyruvate + CoA (R01196, EC 1.2.7.1, 1.2.7.11). Catalysed by 2-oxoglutarate/2-oxoacid ferredoxin oxidoreductase subunit alpha: Bun01g_05360, Bun01g_21700; 2-oxoglutarate/2-oxoacid ferredoxin oxidoreductase subunit beta: Bun01g_05370, Bun01g_21680; pyruvate-ferredoxin/flavodoxin oxidoreductase: Bun01g_18230. Alternatively: Pyruvate + CoA + Oxidized flavodoxin <=> Acetyl-CoA + CO2 + Reduced flavodoxin (R10866, EC 1.2.8.1). Catalysed by pyruvate-ferredoxin/flavodoxin oxidoreductase: Bun01g_18230.
4) Enzyme N6-(dihydrolipoyl)lysine <=> Enzyme N6-(lipoyl)lysine. Enzyme N6-(dihydrolipoyl)lysine + NAD+ <=> Enzyme N6-(lipoyl)lysine + NADH + H+ (R07618, EC 1.8.1.4). Catalysed by dihydrolipoyl dehydrogenase: Bun01g_07790.

[dTDP-L-Rha biosynthesis, Glc-1P => dTDP-L-Rha (module M00793, complete in this genome)]
1) D-Glucose 1-phosphate <=> dTDP-glucose. dTTP + D-Glucose 1-phosphate <=> Diphosphate + dTDP-glucose (R02328, EC 2.7.7.24). Catalysed by glucose-1-phosphate thymidylyltransferase: Bun01g_37310.
2) dTDP-glucose <=> dTDP-4-oxo-6-deoxy-D-glucose. dTDP-glucose <=> dTDP-4-oxo-6-deoxy-D-glucose + H2O (R06513, EC 4.2.1.46). Catalysed by dTDP-glucose 4,6-dehydratase: Bun01g_37300.
3) dTDP-4-oxo-6-deoxy-D-glucose <=> dTDP-4-dehydro-beta-L-rhamnose (R06514, EC 5.1.3.13). Catalysed by dTDP-4-dehydrorhamnose 3,5-epimerase: Bun01g_27770.
4) dTDP-4-dehydro-beta-L-rhamnose <=> dTDP-L-rhamnose. dTDP-L-rhamnose + NADP+ <=> dTDP-4-dehydro-beta-L-rhamnose + NADPH + H+ (R02777, EC 1.1.1.133). Catalysed by dTDP-4-dehydrorhamnose reductase: Bun01g_18880, Bun01g_26930.

[Lipoic acid biosynthesis, plants and bacteria, octanoyl-ACP => dihydrolipoyl-E2/H (module M00881, complete in this genome)]
1) Octanoyl-[acp] <=> [Lipoyl-carrier protein E2]-N6-octanoyl-L-lysine. Octanoyl-[acp] + Lipoyl-carrier protein E2 <=> [Lipoyl-carrier protein E2]-N6-octanoyl-L-lysine + Acyl-carrier protein (R12427, EC 2.3.1.181). Catalysed by lipoyl(octanoyl) transferase: lipB (Bun01g_23950).
2) [Lipoyl-carrier protein E2]-N6-octanoyl-L-lysine <=> Enzyme N6-(dihydrolipoyl)lysine. [Lipoyl-carrier protein E2]-N6-octanoyl-L-lysine + [Fe-S] cluster scaffold protein carrying a [4Fe-4S]2+ cluster + 2 S-Adenosyl-L-methionine + 2 Reduced [2Fe-2S] ferredoxin + 8 H+ <=> Enzyme N6-(dihydrolipoyl)lysine + [Fe-S] cluster scaffold protein + 2 Hydrogen sulfide + 4 Fe2+ + 2 L-Methionine + 2 5'-Deoxyadenosine + 2 Oxidized [2Fe-2S] ferredoxin (R12423, EC 2.8.1.8). Catalysed by lipoyl synthase: lipA (Bun01g_15950).
3) From the substrate of step 1: Octanoyl-[acp] <=> [Glycine cleavage system H]-N6-octanoyl-L-lysine. Octanoyl-[acp] + Glycine cleavage system H <=> [Glycine cleavage system H]-N6-octanoyl-L-lysine + Acyl-carrier protein (R12428, EC 2.3.1.181). Catalysed by lipoyl(octanoyl) transferase: lipB.
4) [Glycine cleavage system H]-N6-octanoyl-L-lysine <=> Dihydrolipoylprotein. [Glycine cleavage system H]-N6-octanoyl-L-lysine + [Fe-S] cluster scaffold protein carrying a [4Fe-4S]2+ cluster + 2 S-Adenosyl-L-methionine + 2 Reduced [2Fe-2S] ferredoxin + 8 H+ <=> Dihydrolipoylprotein + [Fe-S] cluster scaffold protein + 2 Hydrogen sulfide + 4 Fe2+ + 2 L-Methionine + 2 5'-Deoxyadenosine + 2 Oxidized [2Fe-2S] ferredoxin (R12424, EC 2.8.1.8). Catalysed by lipoyl synthase: lipA.

[UDP-L-FucNAc biosynthesis, UDP-GlcNAc => UDP-L-FucNAc (module M00923, complete in this genome)]
1) UDP-N-acetyl-alpha-D-glucosamine <=> UDP-2-acetamido-2,6-dideoxy-beta-L-arabino-hexos-4-ulose. UDP-N-acetyl-alpha-D-glucosamine <=> UDP-2-acetamido-2,6-dideoxy-beta-L-arabino-hexos-4-ulose + H2O (R09697, EC 4.2.1.115). Catalysed by UDP-N-acetylglucosamine 4,6-dehydratase: Bun01g_26090.
2) UDP-2-acetamido-2,6-dideoxy-beta-L-arabino-hexos-4-ulose <=> UDP-2-acetamido-2,6-dideoxy-beta-L-lyxo-4-hexulose (R12553, EC 1.1.1.367). Catalysed by UDP-2-acetamido-2,6-beta-L-arabino-hexul-4-ose reductase: Bun01g_26120.
3) UDP-2-acetamido-2,6-dideoxy-beta-L-lyxo-4-hexulose <=> UDP-2-acetamido-2,6-dideoxy-beta-L-talose. UDP-2-acetamido-2,6-dideoxy-beta-L-lyxo-4-hexulose + NADPH + H+ <=> UDP-2-acetamido-2,6-dideoxy-beta-L-talose + NADP+ (R12552, EC 1.1.1.367). Catalysed by UDP-2-acetamido-2,6-beta-L-arabino-hexul-4-ose reductase: Bun01g_26120.
4) UDP-2-acetamido-2,6-dideoxy-beta-L-talose <=> UDP-N-acetyl-beta-L-fucosamine (R10676, EC 5.1.3.28). Catalysed by UDP-N-acetyl-L-fucosamine synthase: Bun01g_26130.

[UDP-GalNAcA biosynthesis, UDP-GlcNAc => UDP-GalNAcA (module M01036, complete in this genome)]
1) UDP-N-acetyl-alpha-D-glucosamine <=> UDP-N-acetyl-2-amino-2-deoxy-D-glucuronate. Reaction R00421 (capL, Bun01g_39580), as in step 1 of module M01035.
2) UDP-N-acetyl-2-amino-2-deoxy-D-glucuronate <=> UDP-N-acetyl-D-galactosaminuronic acid (R08706, EC 5.1.3.45). Catalysed by UDP-N-acetylglucosamine/UDP-N-acetyl-alpha-D-glucosaminouronate 4-epimerase: Bun01g_39590.
3) From the substrate of step 1: UDP-N-acetyl-alpha-D-glucosamine <=> UDP-N-acetyl-D-galactosamine (R00418, EC 5.1.3.7). Catalysed by UDP-N-acetylglucosamine/UDP-N-acetyl-alpha-D-glucosaminouronate 4-epimerase: Bun01g_39590.
4) UDP-N-acetyl-D-galactosamine <=> UDP-N-acetyl-D-galactosaminuronic acid. UDP-N-acetyl-D-galactosamine + 2 NAD+ + H2O <=> UDP-N-acetyl-D-galactosaminuronic acid + 2 NADH + 2 H+ (R06894, EC 1.1.1.-). Catalysed by UDP-N-acetyl-D-glucosamine/UDP-N-acetyl-D-galactosamine dehydrogenase: capL, Bun01g_39580.

[Serine biosynthesis, glycerate-3P => serine (module M00020, complete in this genome)]
1) 3-Phospho-D-glycerate <=> 3-Phosphonooxypyruvate. 3-Phospho-D-glycerate + NAD+ <=> 3-Phosphonooxypyruvate + NADH + H+ (R01513, EC 1.1.1.95). Catalysed by D-3-phosphoglycerate dehydrogenase / 2-oxoglutarate reductase: Bun01g_23700.
2) 3-Phosphonooxypyruvate <=> O-Phospho-L-serine. O-Phospho-L-serine + 2-Oxoglutarate <=> 3-Phosphonooxypyruvate + L-Glutamate (R04173, EC 2.6.1.52). Catalysed by phosphoserine aminotransferase: serC (Bun01g_23690).
3) O-Phospho-L-serine <=> L-Serine. O-Phospho-L-serine + H2O <=> L-Serine + Orthophosphate (R00582, EC 3.1.3.3). Catalysed by phosphoserine phosphatase: Bun01g_27820.

[Proline biosynthesis, glutamate => proline (module M00015, complete in this genome)]
1) L-Glutamate <=> L-Glutamyl 5-phosphate. ATP + L-Glutamate <=> ADP + L-Glutamyl 5-phosphate (R00239, EC 2.7.2.11). Catalysed by glutamate 5-kinase: proB (Bun01g_03210).
2) L-Glutamyl 5-phosphate <=> L-Glutamate 5-semialdehyde. L-Glutamate 5-semialdehyde + Orthophosphate + NADP+ <=> L-Glutamyl 5-phosphate + NADPH + H+ (R03313, EC 1.2.1.41). Catalysed by glutamate-5-semialdehyde dehydrogenase: proA (Bun01g_03220).
3) L-Glutamate 5-semialdehyde <=> (S)-1-Pyrroline-5-carboxylate. L-Glutamate 5-semialdehyde <=> (S)-1-Pyrroline-5-carboxylate + H2O (R03314). Non-enzymatic.
4) (S)-1-Pyrroline-5-carboxylate <=> L-Proline. L-Proline + NADP+ <=> (S)-1-Pyrroline-5-carboxylate + NADPH + H+ (R01251, EC 1.5.1.2). Catalysed by pyrroline-5-carboxylate reductase: proC (Bun01g_03040).

[Phosphatidylethanolamine (PE) biosynthesis, PA => PS => PE (module M00093, complete in this genome)]
1) Phosphatidate <=> CDP-diacylglycerol. CTP + Phosphatidate <=> Diphosphate + CDP-diacylglycerol (R01799, EC 2.7.7.41). Catalysed by phosphatidate cytidylyltransferase: Bun01g_15410.
2) CDP-diacylglycerol <=> Phosphatidylserine. CDP-diacylglycerol + L-Serine <=> CMP + Phosphatidylserine (R01800, EC 2.7.8.8). Catalysed by CDP-diacylglycerol---serine O-phosphatidyltransferase: Bun01g_14930.
3) Phosphatidylserine <=> Phosphatidylethanolamine. Phosphatidylserine <=> Phosphatidylethanolamine + CO2 (R02055, EC 4.1.1.65). Catalysed by phosphatidylserine decarboxylase: psd (Bun01g_14940).

[Cysteine biosynthesis, serine => cysteine (module M00021, complete in this genome)]
1) L-Serine <=> O-Acetyl-L-serine. L-Serine + Acetyl-CoA <=> O-Acetyl-L-serine + CoA (R00586, EC 2.3.1.30). Catalysed by serine O-acetyltransferase: Bun01g_06600.
2) O-Acetyl-L-serine + Hydrogen sulfide <=> L-Cysteine. O-Acetyl-L-serine + Hydrogen sulfide <=> L-Cysteine + Acetate (R00897, EC 2.5.1.47). Catalysed by cysteine synthase: Bun01g_06590, Bun01g_17830.

[Phosphate acetyltransferase-acetate kinase pathway, acetyl-CoA => acetate (module M00579, complete in this genome)]
1) Acetyl-CoA <=> Acetyl phosphate. Acetyl-CoA + Orthophosphate <=> CoA + Acetyl phosphate (R00230, EC 2.3.1.8). Catalysed by phosphate acetyltransferase: Bun01g_03400.
2) Acetyl phosphate <=> Acetate. ATP + Acetate <=> ADP + Acetyl phosphate (R00315, EC 2.7.2.1). Catalysed by acetate kinase: ackA (Bun01g_03390).

[CAM (Crassulacean acid metabolism), light (module M00169, complete in this genome)]
1) (S)-Malate <=> Pyruvate + CO2. (S)-Malate + NADP+ <=> Pyruvate + CO2 + NADPH + H+ (R00216, EC 1.1.1.40). Catalysed by malate dehydrogenase (oxaloacetate-decarboxylating)(NADP+): Bun01g_36800.
2) Pyruvate <=> Phosphoenolpyruvate. ATP + Pyruvate + Orthophosphate <=> AMP + Phosphoenolpyruvate + Diphosphate (R00206, EC 2.7.9.1). Catalysed by pyruvate, orthophosphate dikinase: Bun01g_24770.

[Glycogen degradation, glycogen => glucose-6P (module M00855, complete in this genome)]
1) Starch <=> D-Glucose 1-phosphate. Starch + Orthophosphate <=> Amylose + D-Glucose 1-phosphate (R02111, EC 2.4.1.1). Catalysed by glycogen phosphorylase: Bun01g_18460, Bun01g_29820; 4-alpha-glucanotransferase: Bun01g_00040; pullulanase: Bun01g_19490.
2) D-Glucose 1-phosphate <=> D-Glucose 6-phosphate (R08639, EC 5.4.2.2). Catalysed by phosphoglucomutase: Bun01g_30420.

[UDP-GlcA/GalA biosynthesis, UDP-Glc => UDP-GlcA => UDP-GalA (module M00999, complete in this genome)]
1) UDP-glucose <=> UDP-glucuronate. UDP-glucose + H2O + 2 NAD+ <=> UDP-glucuronate + 2 NADH + 2 H+ (R00286, EC 1.1.1.22). Catalysed by UDPglucose 6-dehydrogenase: Bun01g_27780, Bun01g_28920.
2) UDP-glucuronate <=> UDP-D-galacturonate (R01385, EC 5.1.3.6). Catalysed by UDP-glucuronate 4-epimerase: Bun01g_28930.

[UDP-ManNAcA biosynthesis, UDP-GlcNAc => UDP-ManNAcA (module M01014, complete in this genome)]
1) UDP-N-acetyl-alpha-D-glucosamine <=> UDP-N-acetyl-D-mannosamine (R00420, EC 5.1.3.14). Catalysed by UDP-N-acetylglucosamine 2-epimerase (non-hydrolysing): Bun01g_24490, Bun01g_31170.
2) UDP-N-acetyl-D-mannosamine <=> UDP-N-acetyl-D-mannosaminouronate. UDP-N-acetyl-D-mannosamine + 2 NAD+ + H2O <=> UDP-N-acetyl-D-mannosaminouronate + 2 NADH + 2 H+ (R03317, EC 1.1.1.336). Catalysed by UDP-N-acetyl-D-mannosaminuronic acid dehydrogenase: Bun01g_31180.

[GDP-L-Fuc biosynthesis, L-Fuc => GDP-L-Fuc (module M01001, complete in this genome)]
1) L-Fucose <=> L-Fucose 1-phosphate. ATP + L-Fucose <=> ADP + L-Fucose 1-phosphate (R03161, EC 2.7.1.52). Catalysed by fucokinase / fucose-1-phosphate guanylyltransferase: Bun01g_30610.
2) L-Fucose 1-phosphate <=> GDP-L-fucose. GTP + L-Fucose 1-phosphate <=> Diphosphate + GDP-L-fucose (R01951, EC 2.7.7.30). Catalysed by fucokinase / fucose-1-phosphate guanylyltransferase: Bun01g_30610.

[Citrate cycle (TCA cycle, Krebs cycle) (module M00009, partly present)]
1) Acetyl-CoA + Oxaloacetate <=> Citrate. Reaction R00351 (Bun01g_37700), as in step 1 of module M00010.
2) Citrate <=> Isocitrate. Reaction R01325 (Bun01g_37720), as in step 2 of module M00010. Then: Reaction R01900 (Bun01g_37720), as in step 2 of module M00010. Alternatively: Reaction R01324 (Bun01g_37720), as in step 2 of module M00010.
3) Isocitrate <=> 2-Oxoglutarate. Reaction R01899 (Bun01g_37710), as in step 3 of module M00010. Then: Reaction R00268 (Bun01g_37710), as in step 3 of module M00010. Alternatively: Reaction R00267 (Bun01g_37710), as in step 3 of module M00010.
4) 2-Oxoglutarate + Enzyme N6-(lipoyl)lysine => [Dihydrolipoyllysine-residue succinyltransferase] S-succinyldihydrolipoyllysine. Reaction R00621 then R03316 or R01700. No gene is listed for this step.
5) [Dihydrolipoyllysine-residue succinyltransferase] S-succinyldihydrolipoyllysine => Succinyl-CoA + Enzyme N6-(dihydrolipoyl)lysine. Reaction R02570. No gene is listed for this step.
6) Enzyme N6-(dihydrolipoyl)lysine <=> Enzyme N6-(lipoyl)lysine. Reaction R07618 (Bun01g_07790), as in step 4 of module M00307.
Alternative to steps 4-5: 2-Oxoglutarate <=> Succinyl-CoA. 2 Reduced ferredoxin + Succinyl-CoA + CO2 + 2 H+ <=> 2 Oxidized ferredoxin + 2-Oxoglutarate + CoA (R01197, EC 1.2.7.11, 1.2.7.3). Catalysed by 2-oxoglutarate/2-oxoacid ferredoxin oxidoreductase subunit alpha: Bun01g_05360, Bun01g_21700; 2-oxoglutarate/2-oxoacid ferredoxin oxidoreductase subunit beta: Bun01g_05370, Bun01g_21680; 2-oxoglutarate ferredoxin oxidoreductase subunit delta: Bun01g_21710; 2-oxoglutarate ferredoxin oxidoreductase subunit gamma: Bun01g_21670.
7) Succinyl-CoA <=> Succinate. Reaction R00405 or R00432 or R00727 or R10343. No gene is listed for this step.
8) Succinate <=> Fumarate. Quinone + Succinate <=> Hydroquinone + Fumarate (R02164, EC 1.3.5.1). Catalysed by succinate dehydrogenase flavoprotein subunit: sdhA (Bun01g_06430); succinate dehydrogenase iron-sulfur subunit: Bun01g_06440; succinate dehydrogenase cytochrome b subunit: Bun01g_06420.
9) Fumarate <=> (S)-Malate. (S)-Malate <=> Fumarate + H2O (R01082, EC 4.2.1.2). Catalysed by fumarate hydratase, class I: Bun01g_14660.
10) (S)-Malate <=> Oxaloacetate. (S)-Malate + NAD+ <=> Oxaloacetate + NADH + H+ (R00342, EC 1.1.1.37). Catalysed by malate dehydrogenase: mdh (Bun01g_01180), Bun01g_02910.
